Phenylpropanoid biosynthesis in Streptococcus pyogenes serotype M6 (strain ATCC BAA-946 / MGAS10394)
Subsystem of Path2Models BMID000000141101, a genome-scale metabolic model of Streptococcus pyogenes serotype M6 (strain ATCC BAA-946 / MGAS10394). It holds 2 reactions and 1 gene.
The model assigns no subsystems; reactions are grouped by the KEGG pathway of their KEGG reaction, so a group may be only a fragment of its pathway. Arrows are two-way because the pipeline did not curate directions.

1. beta-D-Glucosyl-2-coumarinate glucohydrolase, EC 3.2.1.21
   H2O + cis-beta-D-glucosyl-2-hydroxycinnamate ⇌ cis-2-coumarate + D-glucopyranose  (intracellular)
   Genes: M6_Spy1331
   KEGG R04998

2. R04999
   H2O + coumarin ⇌ H(+) + cis-2-coumarate  (intracellular)
   KEGG R04999